One subsystem of AGORA2 Yersinia enterocolitica subsp enterocolitica 8081, a genome-scale metabolic model of Yersinia enterocolitica subsp enterocolitica 8081, version 2.01: 8 reactions and 13 genes.

reaction | equation | compartment | EC | gene rule | PMID
(5-Glutamyl)-peptide:amino-acid 5-glutamyltransferase | L-3-Cyanoalanine + L-glutamate + proton ⇌ gamma-Glutamyl-beta-cyanoalanine + Water | cytosol | 2.3.2.2 | g.26596.CDS.3432 | -
(5-Glutamyl)-peptide:amino-acid 5-glutamyltransferase | L-3-Cyanoalanine + L-glutamate + 2 proton → gamma-Glutamyl-3-aminopropiononitrile + Carbon dioxide + Water | cytosol | 2.3.2.2 | g.26596.CDS.3432 | -
Alanyl Aminopeptidase (Cys-Gly) | L-cysteinylglycine + Water → L-cysteine + Glycine | cytosol | 3.4.11.1, 3.4.11.2, 3.4.11.23, 3.4.13.-, 3.4.13.18 | (g.26596.CDS.3162 or g.26596.CDS.2707 or g.26596.CDS.3710 or g.26596.CDS.3104) or g.26596.CDS.425 or g.26596.CDS.1108 or g.26596.CDS.3592 or g.26596.CDS.1150 | -
Gamma-Glutamylcysteine Synthetase | ATP + L-cysteine + L-glutamate → ADP + gamma-L-Glutamyl-L-cysteine + proton + hydrogenphosphate | cytosol | 6.3.2.2 | g.26596.CDS.876 | -
Glutathione Synthetase | ATP + gamma-L-Glutamyl-L-cysteine + Glycine → ADP + Reduced glutathione + proton + hydrogenphosphate | cytosol | 6.3.2.3 | g.26596.CDS.3164 | -
Glutathione Peroxidase | 2 Reduced glutathione + Hydrogen peroxide → Oxidized glutathione + 2 Water | cytosol | 1.11.1.9 | g.26596.CDS.2212 or g.26596.CDS.2212 | -
glutathione disulfide reductase | 2 Reduced glutathione + Nicotinamide adenine dinucleotide phosphate ⇌ Oxidized glutathione + proton + Nicotinamide adenine dinucleotide phosphate - reduced | cytosol | 1.8.1.7 | g.26596.CDS.4383 | -
Gamma-glutamyltransferase | L-cysteinylglycine + L-glutamate → Reduced glutathione + Water | cytosol | 2.3.2.2 | g.26596.CDS.3432 | -

Subsystem: Glutathione metabolism